Exchange and demand reactions in Ignavigranum ruoffiae
Subsystem of 89093.5 (emmamglass/ProbioticsAndWomensHealth), a genome-scale metabolic model of Ignavigranum ruoffiae. It holds 52 reactions.

Boundary reactions, extracellular, both ways: Mn2+; L-Tyrosine; BIOT; Riboflavin; L-Histidine; PAN; Deoxyadenosine; Folate; Sulfate; L-Proline; L-Phenylalanine; Phosphate; L-Cysteine; Pyridoxol; K+; Deoxycytidine; L-Leucine; Nitrite; Na+; Inosine; L-Tryptophan; Thiamin; D-Fructose; L-Methionine; Ca2+; L-Valine; Mg; Nitrate; Nicotinamide; Thyminose; Cl-; Trithionate; Fe2+; Citrulline; Co2+; H+; H2O; Menaquinol 8; D-mannose-6-phosphate; L-Alanine; L-Arginine; L-Asparagine; L-Aspartate; L-Glutamine; L-Glutamate; Glycine; L-Isoleucine; L-Lysine; L-Serine; L-Threonine; D-Glucose.
Boundary reactions, cytosol, leaves the system: Biomass.